One subsystem of TRUNC_050 (petemeng/metagenomics-best-practices), a genome-scale metabolic model of an organism or community that the file does not name: 15 reactions and 3 genes.

1. Isocitrate:NADP+ oxidoreductase (decarboxylating), EC 1.1.1.42
   NADP + Isocitrate => CO2 + NADPH + 2-Oxoglutarate  (cytosol)
   Genes: TRUNC_050__k141_38121_10

2. (S)-malate hydro-lyase (fumarate-forming), EC 4.2.1.2
   L-Malate <=> H2O + Fumarate  (cytosol)
   Genes: TRUNC_050__k141_22112_12

3. fumarate reductase, EC 1.3.5.1
   Fumarate + Menaquinol 8 => Succinate + Menaquinone 8  (cytosol)
   Genes: TRUNC_050__k141_16170_11

4. fumarate reductase complex (i.e. FRD, involved in anaerobic respiration, repressed in aerobic respiration), EC 1.3.5.1
   Succinate + Ubiquinone-8 => Fumarate + Ubiquinol-8  (cytosol)
   Genes: TRUNC_050__k141_16170_11

5. fumarate reductase, EC 1.3.5.1
   Fumarate + 2-Demethylmenaquinol 8 => Succinate + 2-Demethylmenaquinone 8  (cytosol)
   Genes: TRUNC_050__k141_16170_11

6. Succinic dehydrogenase, EC 1.3.5.1
   Succinate + Ubiquinone-6 => Fumarate + Ubiquinol-6  (cytosol)
   Genes: TRUNC_050__k141_16170_11

7. fumarate reductase, EC 1.3.5.1
   Fumarate + Menaquinol6 => Succinate + Menaquinone6  (cytosol)
   Genes: TRUNC_050__k141_16170_11

8. succinate dehydrogenase (menaquinol 7:0 proton), EC 1.3.5.1
   Fumarate [cytosol] + mql7 [extracellular space] <=> Succinate [cytosol] + Menaquinone 7 [extracellular space]
   Genes: TRUNC_050__k141_16170_11

9. succinate dehydrogenase (methylmenaquinol 7: 0proton), EC 1.3.5.1
   Fumarate [cytosol] + methymenaquinol 7 [extracellular space] => Succinate [cytosol] + methylmenaquinone 7 [extracellular space]
   Genes: TRUNC_050__k141_16170_11

10. Isocitrate:NADP+ oxidoreductase (decarboxylating), EC 1.1.1.42
   NADP + Isocitrate <=> H+ + NADPH + Oxalosuccinate  (cytosol)
   Genes: TRUNC_050__k141_38121_10

11. oxalosuccinate carboxy-lyase (2-oxoglutarate-forming), EC 1.1.1.42
   H+ + Oxalosuccinate => CO2 + 2-Oxoglutarate  (cytosol)
   Genes: TRUNC_050__k141_38121_10

12. Isocitrate:NADP+ oxidoreductase, EC 1.1.1.42
   NADP + D-threo-Isocitric acid <=> H+ + NADPH + Oxalosuccinate  (cytosol)
   Genes: TRUNC_050__k141_38121_10

13. Isocitrate:NADP+ oxidoreductase, EC 1.1.1.42
   NADP + D-erythro-Isocitric acid <=> H+ + NADPH + Oxalosuccinate  (cytosol)
   Genes: TRUNC_050__k141_38121_10

14. Isocitrate:NADP+ oxidoreductase (decarboxylating), EC 1.1.1.42
   NADP + D-threo-Isocitric acid => CO2 + NADPH + 2-Oxoglutarate  (cytosol)
   Genes: TRUNC_050__k141_38121_10

15. Isocitrate:NADP+ oxidoreductase (decarboxylating), EC 1.1.1.42
   NADP + D-erythro-Isocitric acid => CO2 + NADPH + 2-Oxoglutarate  (cytosol)
   Genes: TRUNC_050__k141_38121_10

Genes: TRUNC_050__k141_38121_10, TRUNC_050__k141_22112_12, TRUNC_050__k141_16170_11

Subsystem: TCA cycle VII (acetate-producers)